Vitamin B6 metabolism in Helicobacter pylori HUP-B14
Subsystem of 1163743.3 (emmamglass/PATHGENN), a genome-scale metabolic model of Helicobacter pylori HUP-B14. It holds 6 reactions and 5 genes.
The model file names no subsystems; reactions are grouped by the subsystem or pathway that their identifiers have in BiGG, VMH, KEGG or MetaCyc, so a group may be only a fragment of its pathway.
The model names genes by KEGG entries, such as hpy:HP1583. These are probably homologs, not this organism's own genes.

reaction | equation | compartment | EC | gene rule | PMID
NAD-dependent threonine 4-phosphate dehydrogenase | NAD + 4-(Phosphonooxy)-threonine ⇌ 2-Amino-3-oxo-4-phosphonooxybutyrate + NADH + H+ | cytosol | 1.1.1.262 | hpy:HP1583 or rhj:HZY79_12550 | -
rxn05116 | H+ + 2-Amino-3-oxo-4-phosphonooxybutyrate → 3-Amino-2-oxopropyl phosphate + CO2 | cytosol | - | hpy:HP1583 or rhj:HZY79_12550 | -
pyridoxine 5'-phosphate synthase | 3-Amino-2-oxopropyl phosphate + 1-deoxy-D-xylulose5-phosphate → Pyridoxine phosphate + 2 H2O + Phosphate + H+ | cytosol | 2.6.99.2 | hcn:HPB14_07705 | -
O-Phospho-4-hydroxy-L-threonine phospho-lyase (adding water) | H2O + 4-(Phosphonooxy)-threonine → 4-Hydroxy-L-threonine + Phosphate | cytosol | 4.2.3.1 | hcn:HPB14_00480 | -
PYRIDOXINE-4-DEHYDROGENASE-RXN | Pyridoxol + NADP ⇌ Pyridoxal + NADPH + H+ | cytosol | 1.1.1.65 | bur:Bcep18194_B2855 | -
ATP:pyridoxal 5'-phosphotransferase | ATP + Pyridoxal ⇌ Pyridoxal phosphate + ADP + H+ | cytosol | 2.7.1.35 | - | -